Organism: Rattus norvegicus
Category: Metabolic

Summary
A triglyceride (TG, triacylglycerol, TAG, or triacylglyceride) is an ester derived from glycerol and three fatty acids. Triglycerides are the main constituents of body fat in humans and other animals, as well as vegetable fat. They are also present in the blood to enable the bidirectional transference of adipose fat and blood glucose from the liver, and are a major component of human skin oils (Wikipedia). De novo biosynthesis of triglycerides is also known as the phosphatidic acid pathway, and it is mainly associated with the liver and adipose tissue. All membrane-localized enzymes are coloured dark green in the image. First, dihydroxyacetone phosphate (or glycerone phosphate) from glycolysis is used by the cytosolic enzyme glycerol-3-phosphate dehydrogenase [NAD(+)] to synthesize sn-glycerol 3-phosphate. Second, the mitochondrial outer membrane enzyme glycerol-3-phosphate acyltransferase esterifies an acyl-group to the sn-1 position of sn-glycerol 3-phosphate to form 1-acyl-sn-glycerol 3-phosphate (lysophosphatidic acid or LPA). The next three steps are localized to the endoplasmic reticulum membrane. The enzyme 1-acyl-sn-glycerol-3-phosphate acyltransferase converts LPA into phosphatidic acid (1,2-diacyl-sn-glycerol 3-phosphate) by esterifying an acyl-group to the sn-2 position of the glycerol backbone. Next, magnesium-dependent phosphatidate phosphatase catalyzes the conversion of phosphatidic acid into diacylglycerol. Last, the enzyme diacylglycerol O-acyltransferase synthesizes triacylglycerol from diacylglycerol and a fatty acyl-CoA.

Proteins
Glycerol-3-phosphate dehydrogenase [NAD(+)] (Gpd1l, D3ZAP9); Glycerol-3-phosphate acyltransferase 2, mitochondrial (Gpat2, D3ZI76); 1-acylglycerol-3-phosphate O-acyltransferase 1; Lipin 2; Diacylglycerol O-acyltransferase 1 (Dgat1, Q9ERM3)

Metabolites
Coenzyme A; DG(10:0/20:0/0:0); Decanoyl-CoA; Dihydroxyacetone phosphate; Eicosanoyl-CoA; Glycerol 3-phosphate; Hydrogen Ion; Isododecanoyl-CoA; LPA(10:0/0:0); NAD; NADH; PA(10:0/20:0); Phosphate; TG(10:0/20:0/i-12:0); Water

Steps
1. NADH + Dihydroxyacetone phosphate + Hydrogen Ion => NAD + Glycerol 3-phosphate; catalyst: Glycerol-3-phosphate dehydrogenase [NAD(+)], cytoplasmic (Gpd1l)
2. Decanoyl-CoA + Glycerol 3-phosphate => Coenzyme A + LPA(10:0/0:0); catalyst: Glycerol-3-phosphate acyltransferase 2, mitochondrial (Gpat2)
3. Transport: LPA(10:0/0:0) [Mitochondrial Outer Membrane] => LPA(10:0/0:0) [Endoplasmic Reticulum Membrane]
4. Eicosanoyl-CoA + LPA(10:0/0:0) => Coenzyme A + PA(10:0/20:0); catalyst: 1-acylglycerol-3-phosphate O-acyltransferase 1
5. Water + PA(10:0/20:0) => DG(10:0/20:0/0:0) + Phosphate; catalyst: Lipin 2
6. DG(10:0/20:0/0:0) + Isododecanoyl-CoA => Coenzyme A + TG(10:0/20:0/i-12:0); catalyst: Diacylglycerol O-acyltransferase (Dgat1)

Linked pathways
Glycolysis via Dihydroxyacetone phosphate

Pathway: De Novo Triacylglycerol Biosynthesis TG(10:0/20:0/i-12:0) (SMP0105002, PW106043)